superpathway of chorismate metabolism in an organism or community that the file does not name
Subsystem of bin48.mdl (vicru93/Community-scale-metabolic-modelling-in-AD), a genome-scale metabolic model of an organism or community that the file does not name. It holds 5 reactions and 3 genes.
The model file names no subsystems; reactions are grouped by the subsystem or pathway that their identifiers have in BiGG, VMH, KEGG or MetaCyc, so a group may be only a fragment of its pathway.

reaction | equation | compartment | EC | gene rule | PMID
GTP 7,8-8,9-dihydrolase | H2O + GTP → Formate + H+ + 7,8-Dihydroneopterin 3'-triphosphate | cytosol | 3.5.4.16 | bin48.fa_assembly.RAST.CDS.919 | -
1,4-dihydroxy-2-naphthoate octaprenyltransferase | 1-4-Dihydroxy-2-naphthoate + Farnesylfarnesylgeraniol → CO2 + PPi + 2-Demethylmenaquinol 8 | cytosol | 2.5.1.74 | - | -
S-adenosylmethione:2-demthylmenaquinole methyltransferase (menaquinone 8) | S-Adenosyl-L-methionine + 2-Demethylmenaquinol 8 ⇌ S-Adenosyl-homocysteine + H+ + Menaquinol 8 | cytosol | 2.1.1.163 | bin48.fa_assembly.RAST.CDS.113_mRNA and bin48.fa_assembly.RAST.CDS.113 | -
5-demethylubiquinone-8 methyltransferase | 2-Octaprenyl-3-methyl-5-hydroxy-6-methoxy-1,4-benzoquinol + S-Adenosyl-L-methionine → S-Adenosyl-homocysteine + H+ + Ubiquinol-8 | cytosol | 2.1.1.64 | - | -
2-Octaprenyl-6-methoxy-benzoquinol methylase | S-Adenosyl-L-methionine + 2-Octaprenyl-6-methoxy-1,4-benzoquinol → S-Adenosyl-homocysteine + H+ + 2-Octaprenyl3-methyl-6-methoxy- 1,4-benzoquinol | cytosol | 2.1.1.201 | - | -

Genes: bin48.fa_assembly.RAST.CDS.919, bin48.fa_assembly.RAST.CDS.113_mRNA, bin48.fa_assembly.RAST.CDS.113